Cardiolipin Biosynthesis CL(i-15:0/a-17:0/i-18:0/20:0) (SMP0422498, PW435845)

Organism: Mus musculus
Category: Metabolite Pathway / Metabolic
Propagated by homology from PW374909

Description:
Cardiolipin (CL) is an important component of the inner mitochondrial membrane where it constitutes about 20% of the total lipid composition. It is essential for the optimal function of numerous enzymes that are involved in mitochondrial energy metabolism (Wikipedia). Cardiolipin biosynthesis occurs mainly in the mitochondria, but there also exists an alternative synthesis route for CDP-diacylglycerol that takes place in the endoplasmic reticulum. This second route may supplement this pathway. All membrane-localized enzymes are coloured dark green in the image. First, dihydroxyacetone phosphate (or glycerone phosphate) from glycolysis is used by the cytosolic enzyme glycerol-3-phosphate dehydrogenase [NAD(+)] to synthesize sn-glycerol 3-phosphate. Second, the mitochondrial outer membrane enzyme glycerol-3-phosphate acyltransferase esterifies an acyl-group to the sn-1 position of sn-glycerol 3-phosphate to form 1-acyl-sn-glycerol 3-phosphate (lysophosphatidic acid or LPA). Third, the enzyme 1-acyl-sn-glycerol-3-phosphate acyltransferase converts LPA into phosphatidic acid (PA or 1,2-diacyl-sn-glycerol 3-phosphate) by esterifying an acyl-group to the sn-2 position of the glycerol backbone. PA is then transferred to the inner mitochondrial membrane to continue cardiolipin synthesis. Fourth, magnesium-dependent phosphatidate cytidylyltransferase catalyzes the conversion of PA into CDP-diacylglycerol. Fifth, CDP-diacylglycerol--glycerol-3-phosphate 3-phosphatidyltransferase synthesizes phosphatidylglycerophosphate (PGP). Sixth, phosphatidylglycerophosphatase and protein-tyrosine phosphatase dephosphorylates PGP to form phosphatidylglycerol (PG). Last, cardiolipin synthase catalyzes the synthesis of cardiolipin by transferring a phosphatidyl group from a second CDP-diacylglycerol to PG. It requires a divalent metal cation cofactor.

Reactions among these elements:
1. Dihydroxyacetone phosphate + NADH => Glycerol 3-phosphate + NAD; catalysed by Glycerol-3-phosphate dehydrogenase [NAD(+)], cytoplasmic (Gpd1)
2. Isopentadecanoyl-CoA + Glycerol 3-phosphate => Coenzyme A + LysoPA(i-15:0/0:0); catalysed by Glycerol-3-phosphate acyltransferase

Proteins:
Glycerol-3-phosphate dehydrogenase [NAD(+)], cytoplasmic (Gpd1, P13707); Glycerol-3-phosphate dehydrogenase [NAD(+)], cytoplasmic (Gpd1, Q5DTS5); 1-Acyl-sn-glycerol-3-phosphate acyltransferase epsilon (Agpat5, Q9D1E8); 1-acyl-sn-glycerol-3-phosphate acyltransferase epsilon (Agpat5, Q8CGN6); Phosphatidate cytidylyltransferase 2 (Cds2, Q99L43); Phosphatidate cytidylyltransferase 2 (Cds2, Q6NSU1); CDP-diacylglycerol--glycerol-3-phosphate 3-phosphatidyltransferase, mitochondrial (Pgs1, Q8BHF7); CDP-diacylglycerol--glycerol-3-phosphate 3-phosphatidyltransferase, mitochondrial (Pgs1, Q8R4R7); Phosphatidylglycerophosphatase and protein-tyrosine phosphatase 1 (Ptpmt1, Q66GT5); Phosphatidylglycerophosphatase and protein-tyrosine phosphatase 1 (Ptpmt1, Q9D622); Glycerol-3-phosphate acyltransferase; Cardiolipin synthase

Genes in the diagram:
Gpam, Crls1

Metabolites:
Anteisoheptadecanoyl-CoA; CDP-DG(i-15:0/a-17:0); Coenzyme A; Cytidine monophosphate; Cytidine triphosphate; Dihydroxyacetone phosphate; Glycerol 3-phosphate; Hydrogen Ion; Isopentadecanoyl-CoA; LysoPA(i-15:0/0:0); NAD; NADH; PG(16:0/16:0); Phosphate; Pyrophosphate; Water

References:
PMID 3027100, PMID 3755721, PMID 3015943, PMID 1721057, PMID 16682971, PMID 16141072